gluconeogenesis in an organism or community that the file does not name
Subsystem of PlantCoreMetabolism v1.3.0 (NAMlab/PlantEd), a genome-scale metabolic model of an organism or community that the file does not name. It holds 51 reactions.

reaction | equation | compartment | EC | gene rule | PMID
F16ALDOLASE_RXN_p_root: F16ALDOLASE-RXN:Fructose-bisphosphate aldolase | FRUCTOSE-16-DIPHOSPHATE <=> GAP + DIHYDROXY-ACETONE-PHOSPHATE | plastid | 4.1.2.13 | - | -
GAPOXNPHOSPHN_RXN_p_root: GAPOXNPHOSPHN-RXN:Glyceraldehyde 3-phosphate dehydrogenase (phosphorylating) | GAP + Pi + NAD <=> H+ + NADH + DPG | plastid | 1.2.1.12 | - | -
PHOSGLYPHOS_RXN_p_root: PHOSGLYPHOS-RXN:Phosphoglycerate kinase | 0.1 H+ + G3P + ATP <=> DPG + ADP | plastid | 2.7.2.3 | - | -
F16ALDOLASE_RXN_c_root: F16ALDOLASE-RXN:Fructose-bisphosphate aldolase | FRUCTOSE-16-DIPHOSPHATE <=> DIHYDROXY-ACETONE-PHOSPHATE + GAP | cytoplasm | 4.1.2.13 | - | -
GAPOXNPHOSPHN_RXN_c_root: GAPOXNPHOSPHN-RXN:Glyceraldehyde 3-phosphate dehydrogenase (phosphorylating) | GAP + NAD + Pi <=> 1.3 H+ + NADH + DPG | cytoplasm | 1.2.1.12 | - | -
PHOSGLYPHOS_RXN_c_root: PHOSGLYPHOS-RXN:Phosphoglycerate kinase | 0.15 H+ + G3P + ATP <=> DPG + ADP | cytoplasm | 2.7.2.3 | - | -
3PGAREARR_RXN_p_root: 3PGAREARR-RXN:Phosphoglycerate mutase | G3P <=> 2-PG | plastid | 5.4.2.1 | - | -
2PGADEHYDRAT_RXN_p_root: 2PGADEHYDRAT-RXN:Phosphopyruvate hydratase | 2-PG <=> H2O + PHOSPHO-ENOL-PYRUVATE | plastid | 4.2.1.11 | - | -
3PGAREARR_RXN_c_root: 3PGAREARR-RXN:Phosphoglycerate mutase | G3P <=> 2-PG | cytoplasm | 5.4.2.1 | - | -
2PGADEHYDRAT_RXN_c_root: 2PGADEHYDRAT-RXN:Phosphopyruvate hydratase | 2-PG <=> H2O + PHOSPHO-ENOL-PYRUVATE | cytoplasm | 4.2.1.11 | - | -
PEPCARBOX_RXN_c_root: PEPCARBOX-RXN:Phosphoenolpyruvate carboxylase | HCO3 + 0.3 H+ + PHOSPHO-ENOL-PYRUVATE => OXALACETIC_ACID + Pi | cytoplasm | 4.1.1.31 | - | -
MALATE_DEH_RXN_c_root: MALATE-DEH-RXN:Malate dehydrogenase | MAL + NAD <=> H+ + NADH + OXALACETIC_ACID | cytoplasm | 1.1.1.37 | - | -
MALATE_DEH_RXN_p_root: MALATE-DEH-RXN:Malate dehydrogenase | MAL + NAD <=> H+ + NADH + OXALACETIC_ACID | plastid | 1.1.1.37 | - | -
MALATE_DEH_RXN_m_root: MALATE-DEH-RXN:Malate dehydrogenase | MAL + NAD <=> OXALACETIC_ACID + H+ + NADH | mitochondrion | 1.1.1.37 | - | -
MALATE_DEH_RXN_x_root: MALATE-DEH-RXN:Malate dehydrogenase | MAL + NAD <=> H+ + NADH + OXALACETIC_ACID | peroxisome | 1.1.1.37 | - | -
PGLUCISOM_RXN_c_root: PGLUCISOM-RXN:Glucose-6-phosphate isomerase | GLC-6-P <=> FRUCTOSE-6P | cytoplasm | 5.3.1.9 | - | -
PGLUCISOM_RXN_p_root: PGLUCISOM-RXN:Glucose-6-phosphate isomerase | GLC-6-P <=> FRUCTOSE-6P | plastid | 5.3.1.9 | - | -
F16ALDOLASE_RXN_p_stem: F16ALDOLASE-RXN:Fructose-bisphosphate aldolase | FRUCTOSE-16-DIPHOSPHATE <=> GAP + DIHYDROXY-ACETONE-PHOSPHATE | plastid | 4.1.2.13 | - | -
GAPOXNPHOSPHN_RXN_p_stem: GAPOXNPHOSPHN-RXN:Glyceraldehyde 3-phosphate dehydrogenase (phosphorylating) | GAP + Pi + NAD <=> H+ + NADH + DPG | plastid | 1.2.1.12 | - | -
PHOSGLYPHOS_RXN_p_stem: PHOSGLYPHOS-RXN:Phosphoglycerate kinase | 0.1 H+ + G3P + ATP <=> DPG + ADP | plastid | 2.7.2.3 | - | -
F16ALDOLASE_RXN_c_stem: F16ALDOLASE-RXN:Fructose-bisphosphate aldolase | FRUCTOSE-16-DIPHOSPHATE <=> DIHYDROXY-ACETONE-PHOSPHATE + GAP | cytoplasm | 4.1.2.13 | - | -
GAPOXNPHOSPHN_RXN_c_stem: GAPOXNPHOSPHN-RXN:Glyceraldehyde 3-phosphate dehydrogenase (phosphorylating) | GAP + NAD + Pi <=> DPG + 1.3 H+ + NADH | cytoplasm | 1.2.1.12 | - | -
PHOSGLYPHOS_RXN_c_stem: PHOSGLYPHOS-RXN:Phosphoglycerate kinase | 0.15 H+ + G3P + ATP <=> DPG + ADP | cytoplasm | 2.7.2.3 | - | -
3PGAREARR_RXN_p_stem: 3PGAREARR-RXN:Phosphoglycerate mutase | G3P <=> 2-PG | plastid | 5.4.2.1 | - | -
2PGADEHYDRAT_RXN_p_stem: 2PGADEHYDRAT-RXN:Phosphopyruvate hydratase | 2-PG <=> H2O + PHOSPHO-ENOL-PYRUVATE | plastid | 4.2.1.11 | - | -
3PGAREARR_RXN_c_stem: 3PGAREARR-RXN:Phosphoglycerate mutase | G3P <=> 2-PG | cytoplasm | 5.4.2.1 | - | -
2PGADEHYDRAT_RXN_c_stem: 2PGADEHYDRAT-RXN:Phosphopyruvate hydratase | 2-PG <=> H2O + PHOSPHO-ENOL-PYRUVATE | cytoplasm | 4.2.1.11 | - | -
PEPCARBOX_RXN_c_stem: PEPCARBOX-RXN:Phosphoenolpyruvate carboxylase | HCO3 + 0.3 H+ + PHOSPHO-ENOL-PYRUVATE => OXALACETIC_ACID + Pi | cytoplasm | 4.1.1.31 | - | -
MALATE_DEH_RXN_c_stem: MALATE-DEH-RXN:Malate dehydrogenase | MAL + NAD <=> H+ + NADH + OXALACETIC_ACID | cytoplasm | 1.1.1.37 | - | -
MALATE_DEH_RXN_p_stem: MALATE-DEH-RXN:Malate dehydrogenase | MAL + NAD <=> H+ + NADH + OXALACETIC_ACID | plastid | 1.1.1.37 | - | -
MALATE_DEH_RXN_m_stem: MALATE-DEH-RXN:Malate dehydrogenase | MAL + NAD <=> OXALACETIC_ACID + H+ + NADH | mitochondrion | 1.1.1.37 | - | -
MALATE_DEH_RXN_x_stem: MALATE-DEH-RXN:Malate dehydrogenase | MAL + NAD <=> H+ + NADH + OXALACETIC_ACID | peroxisome | 1.1.1.37 | - | -
PGLUCISOM_RXN_c_stem: PGLUCISOM-RXN:Glucose-6-phosphate isomerase | GLC-6-P <=> FRUCTOSE-6P | cytoplasm | 5.3.1.9 | - | -
PGLUCISOM_RXN_p_stem: PGLUCISOM-RXN:Glucose-6-phosphate isomerase | GLC-6-P <=> FRUCTOSE-6P | plastid | 5.3.1.9 | - | -
F16ALDOLASE_RXN_p_leaf: F16ALDOLASE-RXN:Fructose-bisphosphate aldolase | FRUCTOSE-16-DIPHOSPHATE <=> GAP + DIHYDROXY-ACETONE-PHOSPHATE | plastid | 4.1.2.13 | - | -
GAPOXNPHOSPHN_RXN_p_leaf: GAPOXNPHOSPHN-RXN:Glyceraldehyde 3-phosphate dehydrogenase (phosphorylating) | GAP + Pi + NAD <=> H+ + NADH + DPG | plastid | 1.2.1.12 | - | -
PHOSGLYPHOS_RXN_p_leaf: PHOSGLYPHOS-RXN:Phosphoglycerate kinase | 0.1 H+ + G3P + ATP <=> DPG + ADP | plastid | 2.7.2.3 | - | -
F16ALDOLASE_RXN_c_leaf: F16ALDOLASE-RXN:Fructose-bisphosphate aldolase | FRUCTOSE-16-DIPHOSPHATE <=> DIHYDROXY-ACETONE-PHOSPHATE + GAP | cytoplasm | 4.1.2.13 | - | -
GAPOXNPHOSPHN_RXN_c_leaf: GAPOXNPHOSPHN-RXN:Glyceraldehyde 3-phosphate dehydrogenase (phosphorylating) | GAP + NAD + Pi <=> DPG + 1.3 H+ + NADH | cytoplasm | 1.2.1.12 | - | -
PHOSGLYPHOS_RXN_c_leaf: PHOSGLYPHOS-RXN:Phosphoglycerate kinase | 0.15 H+ + G3P + ATP <=> DPG + ADP | cytoplasm | 2.7.2.3 | - | -
3PGAREARR_RXN_p_leaf: 3PGAREARR-RXN:Phosphoglycerate mutase | G3P <=> 2-PG | plastid | 5.4.2.1 | - | -
2PGADEHYDRAT_RXN_p_leaf: 2PGADEHYDRAT-RXN:Phosphopyruvate hydratase | 2-PG <=> H2O + PHOSPHO-ENOL-PYRUVATE | plastid | 4.2.1.11 | - | -
3PGAREARR_RXN_c_leaf: 3PGAREARR-RXN:Phosphoglycerate mutase | G3P <=> 2-PG | cytoplasm | 5.4.2.1 | - | -
2PGADEHYDRAT_RXN_c_leaf: 2PGADEHYDRAT-RXN:Phosphopyruvate hydratase | 2-PG <=> H2O + PHOSPHO-ENOL-PYRUVATE | cytoplasm | 4.2.1.11 | - | -
PEPCARBOX_RXN_c_leaf: PEPCARBOX-RXN:Phosphoenolpyruvate carboxylase | HCO3 + 0.3 H+ + PHOSPHO-ENOL-PYRUVATE => OXALACETIC_ACID + Pi | cytoplasm | 4.1.1.31 | - | -
MALATE_DEH_RXN_c_leaf: MALATE-DEH-RXN:Malate dehydrogenase | MAL + NAD <=> H+ + NADH + OXALACETIC_ACID | cytoplasm | 1.1.1.37 | - | -
MALATE_DEH_RXN_p_leaf: MALATE-DEH-RXN:Malate dehydrogenase | MAL + NAD <=> H+ + NADH + OXALACETIC_ACID | plastid | 1.1.1.37 | - | -
MALATE_DEH_RXN_m_leaf: MALATE-DEH-RXN:Malate dehydrogenase | MAL + NAD <=> OXALACETIC_ACID + H+ + NADH | mitochondrion | 1.1.1.37 | - | -
MALATE_DEH_RXN_x_leaf: MALATE-DEH-RXN:Malate dehydrogenase | MAL + NAD <=> H+ + NADH + OXALACETIC_ACID | peroxisome | 1.1.1.37 | - | -
PGLUCISOM_RXN_c_leaf: PGLUCISOM-RXN:Glucose-6-phosphate isomerase | GLC-6-P <=> FRUCTOSE-6P | cytoplasm | 5.3.1.9 | - | -
PGLUCISOM_RXN_p_leaf: PGLUCISOM-RXN:Glucose-6-phosphate isomerase | GLC-6-P <=> FRUCTOSE-6P | plastid | 5.3.1.9 | - | -